One subsystem of iJM658 (AndrasHartmann/OptPipe), a genome-scale metabolic model of an organism or community that the file does not name: 3 reactions.
The model file names no subsystems; reactions are grouped by the subsystem or pathway that their identifiers have in BiGG, VMH, KEGG or MetaCyc, so a group may be only a fragment of its pathway.

- 2 Acetyl-CoA <-> CoA + Acetoacetyl-CoA in the cytoplasm. Acetyl-CoA:acetyl-CoA C-acetyltransferase (EC 2.3.1.9), no gene assigned.
- NAD+ + (S)-3-Hydroxybutanoyl-CoA <-> H+ + NADH + Acetoacetyl-CoA in the cytoplasm. (S)-3-Hydroxybutanoyl-CoA:NAD+ oxidoreductase (EC 1.1.1.211, 1.1.1.35), no gene assigned.
- (S)-3-Hydroxybutanoyl-CoA <-> H2O + Crotonoyl-CoA in the cytoplasm. (S)-3-Hydroxybutanoyl-CoA hydro-lyase (EC 4.2.1.-, 4.2.1.17, 4.2.1.55), no gene assigned.

Subsystem: Fatty Acid Degradation